L-phenylalanine biosynthesis II in an organism or community that the file does not name
Subsystem of GCA_001314995.1 (dienerlab/2026_strain_course), a genome-scale metabolic model of an organism or community that the file does not name. It holds 3 reactions and 4 genes.

reaction | equation | compartment | EC | gene rule | PMID
rxn01256_c0: Chorismate pyruvatemutase | Chorismate → Prephenate | cytosol | 5.4.99.5 | CP012938_1_3977 | -
rxn01270_c0: L-arogenate:2-oxoglutarate aminotransferase | Oxaloacetate + Pretyrosine ⇌ L-Aspartate + Prephenate | cytosol | 2.6.1.1, 2.6.1.57, 2.6.1.27 | CP012938_1_2358 or CP012938_1_3763 or CP012938_1_896 | -
rxn05036_c0: L-arogenate:2-oxoglutarate aminotransferase | 2-Oxoglutarate + Pretyrosine ⇌ L-Glutamate + Prephenate | cytosol | 2.6.1.79 | CP012938_1_2358 | -

Genes: CP012938_1_3977, CP012938_1_2358, CP012938_1_3763, CP012938_1_896